A KEGG organism pathway
Organism: Salmonella enterica subsp. enterica serovar 4,[5],12:i:- 08-1736 (Prokaryotes > Bacteria > Enterobacteria > Salmonella)
Derived from the reference map by orthology, which does not show that the pathway is active here.

## Reactions
Cyclohexane-1-carboxylate => trans-4-Hydroxycyclohexanecarboxylate. Cyclohexane-1-carboxylate + 2 Reduced ferredoxin + Oxygen + 2 H+ <=> trans-4-Hydroxycyclohexanecarboxylate + 2 Oxidized ferredoxin + H2O (R13327, EC 1.14.15.40). Catalysed by ferredoxin, 2Fe-2S: SE451236_18915.
3-Oxoadipyl-CoA => Succinyl-CoA + Acetyl-CoA. Succinyl-CoA + Acetyl-CoA <=> CoA + 3-Oxoadipyl-CoA (R00829, EC 2.3.1.16). Catalysed by acetyl-CoA acyltransferase: fadA (SE451236_00990), fadA (SE451236_18150).
3-Hydroxypimeloyl-CoA => 3-Oxopimeloyl-CoA. 3-Hydroxypimeloyl-CoA + NAD+ <=> 3-Oxopimeloyl-CoA + NADH + H+ (R05305, EC 1.1.1.35). Catalysed by 3-hydroxyacyl-CoA dehydrogenase / enoyl-CoA hydratase / 3-hydroxybutyryl-CoA epimerase: fadJ (SE451236_18145); 3-hydroxyacyl-CoA dehydrogenase / enoyl-CoA hydratase / 3-hydroxybutyryl-CoA epimerase / enoyl-CoA isomerase: fadB (SE451236_00985).
3-Oxopimeloyl-CoA => Glutaryl-CoA. 3-Oxopimeloyl-CoA + CoA <=> Glutaryl-CoA + Acetyl-CoA (R05586, EC 2.3.1.16). Catalysed by acetyl-CoA acyltransferase: fadA.
Crotonoyl-CoA => (S)-3-Hydroxybutanoyl-CoA. (S)-3-Hydroxybutanoyl-CoA <=> Crotonoyl-CoA + H2O (R03026, EC 4.2.1.17). Catalysed by 3-hydroxyacyl-CoA dehydrogenase / enoyl-CoA hydratase / 3-hydroxybutyryl-CoA epimerase: fadJ; 3-hydroxyacyl-CoA dehydrogenase / enoyl-CoA hydratase / 3-hydroxybutyryl-CoA epimerase / enoyl-CoA isomerase: fadB.
Acetoacetyl-CoA => Acetyl-CoA. 2 Acetyl-CoA <=> CoA + Acetoacetyl-CoA (R00238, EC 2.3.1.16, 2.3.1.9). Catalysed by acetyl-CoA C-acetyltransferase: SE451236_21195; acetyl-CoA acyltransferase: fadA.
Glutaconyl-1-CoA => Crotonoyl-CoA. Glutaconyl-1-CoA <=> Crotonoyl-CoA + CO2 (R03028, EC 1.3.8.6, 7.2.4.5). Catalysed by carboxybiotin decarboxylase: SE451236_06280, SE451236_09870, SE451236_22870.
3-Hydroxybenzoate => 2,5-Dihydroxybenzoate. 3-Hydroxybenzoate + Oxygen + NADH + H+ <=> 2,5-Dihydroxybenzoate + NAD+ + H2O (R02589, EC 1.14.13.24). Catalysed by 3-hydroxybenzoate 6-monooxygenase: SE451236_17080.

The pathway described above: Benzoate degradation - Salmonella enterica subsp. enterica serovar 4,[5],12:i:- 08-1736
KEGG pathway seen00362
Class: Metabolism > Xenobiotics biodegradation and metabolism
